Reactions with no subsystem in an organism or community that the file does not name (part 12 of 12)
Subsystem of The Consensus Genome-Scale Metabolic Model of Yeast (ModelSEED/ModelSEEDDatabase), a genome-scale metabolic model of an organism or community that the file does not name. It holds 1897 reactions and 416 genes.

- N-phosphocreatine -> phosphate + creatinine in the cytoplasm. R07420, no gene assigned. added after the Biolog update (PR #149); seed:rxn05129;N-phosphocreatine_P Source
- H+ [extracellular] + creatinine [extracellular] <-> H+ [cytoplasm] + creatinine [cytoplasm]. creatinine transport, no gene assigned. added after the Biolog update (PR #149); N-phosphocreatine_P Source
- H+ [extracellular] + N(omega)-phospho-L-arginine [extracellular] <-> H+ [cytoplasm] + N(omega)-phospho-L-arginine [cytoplasm]. L-arginine phosphate transport in/out via proton symport, no gene assigned. added after the Biolog update (PR #149); seed:rxn05502;N(omega)-phospho-L-arginine_P Source
- H+ [extracellular] + triphosphate [extracellular] <-> H+ [cytoplasm] + triphosphate [cytoplasm]. Tripolyphosphate transport in via proton symport, no gene assigned. added after the Biolog update (PR #149); seed:rxn05717;triphosphate_P Source
- H2O + triphosphate -> diphosphate + phosphate in the cytoplasm. Triphosphate phosphohydrolase (EC 3.6.1.25), encoded by COBRAProtein1128 [PPX1] or COBRAProtein1127 [PPN1]. added after the Biolog update (PR #149); rhea:14157;triphosphate_P Source
- H+ [extracellular] + cytidine 2'-phosphate [extracellular] <-> H+ [cytoplasm] + cytidine 2'-phosphate [cytoplasm]. Cytidine- 2'- Monophosphate transport in via proton symport, no gene assigned. added after the Biolog update (PR #149); seed:rxn05724;cytidine 2'-phosphate_P Source
- H2O + cytidine 2'-phosphate -> cytidine + phosphate in the cytoplasm. alkaline phosphatase (EC 3.1.3.-), no gene assigned. added after the Biolog update (PR #149); rhea:37351;cytidine 2'-phosphate_P Source
- H+ [extracellular] + 2',3'-cyclic UMP [extracellular] <-> H+ [cytoplasm] + 2',3'-cyclic UMP [cytoplasm]. 2',3'-Cyclic UMP transport in via proton symport, no gene assigned. added after the Biolog update (PR #149); seed:rxn11402;2',3'-cyclic UMP_P Source
- H2O + 2',3'-cyclic UMP -> H+ + uridine 2'-phosphate in the cytoplasm. cyclic phosphodiesterase (EC 3.1.4.37), no gene assigned. added after the Biolog update (PR #149); rhea:37239;2',3'-cyclic UMP_P Source
- H+ [extracellular] + 3-sulfino-L-alanine [extracellular] <-> H+ [cytoplasm] + 3-sulfino-L-alanine [cytoplasm]. 3-Sulfino-L-alanine transport via proton antiport, no gene assigned. added after the Biolog update (PR #149); seed:rxn12567;3-sulfino-L-alanine_S Source
- H2O + 3-sulfino-L-alanine -> L-alanine + sulphite in the cytoplasm. 3-Sulfino-L-alanine 4-carboxy-lyase (EC 3.13.1.-), no gene assigned. added after the Biolog update (PR #149); rhea:28278;3-sulfino-L-alanine_S Source
- 3'-AMP [extracellular] <-> 3'-AMP [cytoplasm]. 3AMP transport via diffusion (extracellular to periplasm), no gene assigned. added after the Biolog update (PR #149); seed:rxn07973;3'-AMP_P Source
- H2O + 3'-AMP -> adenosine + phosphate in the cytoplasm. adenosine 3'-phosphate phosphohydrolase (EC 3.1.3.6), no gene assigned. added after the Biolog update (PR #149); rhea:27898;3'-AMP_P Source
- H+ [extracellular] + 6-O-alpha-D-glucopyranosyl-D-fructofuranose [extracellular] <-> H+ [cytoplasm] + 6-O-alpha-D-glucopyranosyl-D-fructofuranose [cytoplasm]. Palatinose transport in via proton symport, no gene assigned. added after the Biolog update (PR #149); seed:rxn05629;6-O-alpha-D-glucopyranosyl-D-fructofuranose_C Source
- H2O + 6-O-alpha-D-glucopyranosyl-D-fructofuranose -> D-fructose + D-glucose in the cytoplasm. alpha-glucosidase (EC 3.2.1.20), no gene assigned. added after the Biolog update (PR #149); sabiork:11700;6-O-alpha-D-glucopyranosyl-D-fructofuranose_C Source
- H+ [extracellular] + N-acetyl-L-cysteine [extracellular] <-> H+ [cytoplasm] + N-acetyl-L-cysteine [cytoplasm]. Acetylcysteine transport via proton symport, no gene assigned. added after the Biolog update (PR #149); seed:rxn12528;N-acetyl-L-cysteine_S Source
- tetrathionate [extracellular] <-> tetrathionate [cytoplasm]. etrathionate transport via diffusion, no gene assigned. added after the Biolog update (PR #149); bigg:TETtex;tetrathionate_S Source
- 2 ferricytochrome c [mitochondrion] + tetrathionate [cytoplasm] <-> 2 ferrocytochrome c [mitochondrion] + 2 thiosulfate [cytoplasm]. thiosulfate:ferricytochrome-c oxidoreductase (EC 1.8.2.2), no gene assigned. added after the Biolog update (PR #149); R00029;tetrathionate_S Source
- thiosulfate [extracellular] <-> thiosulfate [cytoplasm]. thiosulfate transport, no gene assigned. added after the Biolog update (PR #149); rhea:32807;thiosulfate_S Source
- thiosulfate [cytoplasm] <-> thiosulfate [mitochondrion]. thiosulfate transport, no gene assigned. added after Gapfilling (PR #185); MNXR104966
- H+ [extracellular] + 5-dehydro-D-gluconate [extracellular] <-> H+ [cytoplasm] + 5-dehydro-D-gluconate [cytoplasm]. 5-Dehydro-D-gluconate transport via proton symport, no gene assigned. added after the Biolog update (PR #149); rhea:28819;5-dehydro-D-gluconate_C Source
- H+ + NADPH + 5-dehydro-D-gluconate -> NADP(+) + D-gluconate in the cytoplasm. D-Gluconate:NADP+ 5-oxidoreductase (EC 1.1.1.-, 1.1.1.69), no gene assigned. added after the Biolog update (PR #149); rhea:23936;5-dehydro-D-gluconate_C Source
- ATP + D-gluconate -> 6-phospho-D-gluconate + ADP + H+ in the cytoplasm. ATP:D-Gluconate 6-phosphotransferase (EC 2.7.1.12), encoded by COBRAProtein1051 [YDR248C]. added after new annotation (PR #142)
- H+ [extracellular] + 6-phospho-D-gluconate [extracellular] <-> 6-phospho-D-gluconate [cytoplasm] + H+ [cytoplasm]. 6-Phospho-D-gluconate transport in/out via proton symport, no gene assigned. added after the Biolog update (PR #149); seed:rxn05482;6-phospho-D-gluconate_P Source
- 6-phospho-D-gluconate + ADP + H+ -> ATP + D-gluconate in the cytoplasm. ATP:D-Gluconate 6-phosphotransferase (EC 2.7.1.12), no gene assigned. metabolites observed in metabolomics data (PR #156)
- 6-phospho-D-gluconate -> phosphate + D-gluconate in the cytoplasm. 6-phosphogluconate phosphatase (EC 3.1.3.-, 3.1.3.2, 3.1.3.29), no gene assigned. metabolites observed in metabolomics data (PR #156)
- H+ [extracellular] + Ala-Asp [extracellular] <-> H+ [cytoplasm] + Ala-Asp [cytoplasm]. ala-L-asp-L transport via proton symport, encoded by COBRAProtein514 [DAL5] or COBRAProtein1141 [PTR2]. added after the Biolog update (PR #149); seed:rxn12628;Ala-Asp_N Source
- H+ [cytoplasm] + Ala-Asp [cytoplasm] <-> H+ [vacuole] + Ala-Asp [vacuole]. ala-L-asp-L transport via proton symport, no gene assigned. added after the Biolog update (PR #149); seed:rxn12628;Ala-Asp_N Source
- H2O + Ala-Asp -> L-aspartate + L-alanine in the vacuole. dipeptidase (EC 3.4.13.18), no gene assigned. added after the Biolog update (PR #149); rhea:37267;Ala-Asp_N Source
- H+ [vacuole] + L-aspartate [vacuole] -> H+ [cytoplasm] + L-aspartate [cytoplasm]. L-aspartate transport, encoded by COBRAProtein280 [AVT6]. PMID 11274162.
- H+ [extracellular] + 2',3'-cyclic CMP [extracellular] <-> H+ [cytoplasm] + 2',3'-cyclic CMP [cytoplasm]. 2',3'-Cyclic CMP transport in via proton symport, no gene assigned. added after the Biolog update (PR #149); seed:rxn11401;2',3'-cyclic CMP_P Source
- H2O + 2',3'-cyclic CMP -> H+ + cytidine 2'-phosphate in the cytoplasm. cyclic phosphodiesterase (EC 3.1.4.37), no gene assigned. added after the Biolog update (PR #149); rhea:41956;cytidine 2'-phosphate_P Source
- H+ [extracellular] + methyl alpha-D-glucopyranoside [extracellular] <-> H+ [cytoplasm] + methyl alpha-D-glucopyranoside [cytoplasm]. alpha-Methyl-D-glucoside transport via proton symport, no gene assigned. added after the Biolog update (PR #149); seed:rxn12524;methyl alpha-D-glucopyranoside_C Source
- D-tagatose [extracellular] <-> D-tagatose [cytoplasm]. D-tagatose uptake via diffusion, encoded by COBRAProtein155 [HXT15] or COBRAProtein204 [HXT7] or COBRAProtein205 [HXT6] or COBRAProtein206 [HXT3] or COBRAProtein251 [HXT13] or COBRAProtein288 [HXT10] or COBRAProtein412 [HXT4] or COBRAProtein413 [HXT1] or COBRAProtein414 [HXT5] or COBRAProtein485 [HXT8] or COBRAProtein487 [HXT9] or COBRAProtein516 [HXT16] or COBRAProtein670 [HXT2] or COBRAProtein762 [HXT17] or COBRAProtein785 [HXT11]. added after the Biolog update (PR #149); bigg:TAGAT_Dt;D-tagatose_C Source
- ATP + D-tagatose -> ADP + H+ + D-tagatofuranose 6-phosphate in the cytoplasm. ATP:D-tagatose 6-phosphotransferase (EC 2.7.1.101), no gene assigned. added after the Biolog update (PR #149); seed:rxn02094;D-tagatose_C Source
- H+ [extracellular] + Ala-Gln [extracellular] <-> H+ [cytoplasm] + Ala-Gln [cytoplasm]. Ala-Gln transport via proton symport, encoded by COBRAProtein514 [DAL5] or COBRAProtein1141 [PTR2]. added after the Biolog update (PR #149); seed:rxn12568;Ala-Gln_N Source
- H+ [cytoplasm] + Ala-Gln [cytoplasm] <-> H+ [vacuole] + Ala-Gln [vacuole]. Ala-Gln transport via proton symport, no gene assigned. added after the Biolog update (PR #149); seed:rxn12568;Ala-Gln_N Source
- H2O + Ala-Gln -> L-glutamine + L-alanine in the vacuole. cytosol nonspecific dipeptidase (EC 3.4.13.18), no gene assigned. added after the Biolog update (PR #149); rhea:37275;Ala-Gln_N Source
- H2O + alpha-maltotriose -> D-glucose + maltose in the extracellular. Maltodextrin glucosidase (maltotriose) (EC 3.2.1.20), no gene assigned. added after the Biolog update (PR #149); seed:rxn05746;alpha-maltotriose_C Source
- H2O + turanose <-> D-fructose + D-glucose in the extracellular. alpha-glucosidase (EC 3.2.1.20), no gene assigned. added after the Biolog update (PR #149); sabiork:11699;turanose_C Source
- H+ [extracellular] + maltose [extracellular] -> H+ [cytoplasm] + maltose [cytoplasm]. maltose transport, encoded by COBRAProtein95 [MAL31] or COBRAProtein156 [MPH2] or COBRAProtein385 [MAL11] or COBRAProtein518 [MPH3]. PMID 7483839.
- H+ [extracellular] + Ala-Thr [extracellular] <-> H+ [cytoplasm] + Ala-Thr [cytoplasm]. Ala-Thr transport via proton symport (extracellular to cytosol), encoded by COBRAProtein514 [DAL5] or COBRAProtein1141 [PTR2]. added after the Biolog update (PR #149); Ala-Thr_N Source
- H+ [cytoplasm] + Ala-Thr [cytoplasm] <-> H+ [vacuole] + Ala-Thr [vacuole]. Ala-Thr transport via proton symport, no gene assigned. added after the Biolog update (PR #149); Ala-Thr_N Source
- H2O + Ala-Thr -> L-alanine + L-threonine in the vacuole. Cytosol non-specific dipeptidase (EC 3.4.13.18), no gene assigned. added after the Biolog update (PR #149); rhea:37299;Ala-Thr_N Source
- H+ [extracellular] + Gly-Asn [extracellular] <-> H+ [cytoplasm] + Gly-Asn [cytoplasm]. Gly-Asn transport via proton symport (extracellular to cytosol), encoded by COBRAProtein514 [DAL5] or COBRAProtein1141 [PTR2]. added after the Biolog update (PR #149); Gly-Asn_N Source
- H+ [cytoplasm] + Gly-Asn [cytoplasm] <-> H+ [vacuole] + Gly-Asn [vacuole]. Gly-Asn transport via proton symport, no gene assigned. added after the Biolog update (PR #149); Gly-Asn_N Source
- H2O + Gly-Asn -> L-asparagine + L-glycine in the vacuole. Cytosol non-specific dipeptidase (EC 3.4.13.18), no gene assigned. added after the Biolog update (PR #149); rhea:37307;Gly-Asn_N Source
- glycerol 1-phosphate [extracellular] <-> glycerol 1-phosphate [cytoplasm]. glycerol 1-phosphate transport, no gene assigned. added after the Biolog update (PR #149); glycerol 1-phosphate_P Source
- H2O + glycerol 1-phosphate -> glycerol + phosphate in the cytoplasm. glycerol-1-phosphate phosphohydrolase, encoded by COBRAProtein435 [GPP1] or COBRAProtein270 [GPP2]. added after the Biolog update (PR #149); glycerol 1-phosphate_P Source
- H+ [extracellular] + O-phosphonatooxy-D-serine(2-) [extracellular] <-> H+ [cytoplasm] + O-phosphonatooxy-D-serine(2-) [cytoplasm]. D-O-Phosphoserine transport in/out via proton symport, no gene assigned. added after the Biolog update (PR #149); seed:rxn05639;O-phosphonatooxy-D-serine(2-)_P Source
- H2O + O-phosphonatooxy-D-serine(2-) <-> phosphate + D-Serine in the cytoplasm. D-O-Phosphoserine phosphohydrolase (EC 3.1.3.3), no gene assigned. added after the Biolog update (PR #149); rhea:24873;O-phosphonatooxy-D-serine(2-)_P Source
- H+ [extracellular] + Ala-Glu [extracellular] <-> H+ [cytoplasm] + Ala-Glu [cytoplasm]. L-alanyl-L-glutamate transport in via proton symport, encoded by COBRAProtein514 [DAL5] or COBRAProtein1141 [PTR2]. added after the Biolog update (PR #149); rhea:35131;Ala-Glu_N Source
- H+ [cytoplasm] + Ala-Glu [cytoplasm] <-> H+ [vacuole] + Ala-Glu [vacuole]. L-alanyl-L-glutamate transport in via proton symport, no gene assigned. added after the Biolog update (PR #149); rhea:35131;Ala-Glu_N Source
- H2O + Ala-Glu -> L-glutamate + L-alanine in the vacuole. L-alanyl-gamma-L-glutamate peptidase (EC 3.4.13.18), no gene assigned. added after the Biolog update (PR #149); rhea:29335;Ala-Glu_N Source
- H+ [vacuole] + L-glutamate [vacuole] -> H+ [cytoplasm] + L-glutamate [cytoplasm]. L-glutamate transport, encoded by COBRAProtein280 [AVT6]. PMID 11274162.
- H+ [extracellular] + L-cysteate [extracellular] <-> H+ [cytoplasm] + L-cysteate [cytoplasm]. L-Cysteate transport via proton symport, no gene assigned. added after the Biolog update (PR #149); seed:rxn12602;L-cysteate_S Source
- H2O + L-cysteate -> ammonium + pyruvate + sulphite in the cytoplasm. L-cysteate bisulfite-lyase (deaminating) (EC 4.4.1.25), no gene assigned. added after the Biolog update (PR #149); rhea:13441;L-cysteate_S Source
- H+ [extracellular] + 2-hydroxyethane-1-sulfonate [extracellular] <-> H+ [cytoplasm] + 2-hydroxyethane-1-sulfonate [cytoplasm]. 2-Hydroxyethanesulfonate transport via proton symport, no gene assigned. added after the Biolog update (PR #149); seed:rxn12535;2-hydroxyethane-1-sulfonate_S Source
- H+ [extracellular] + 3-oxalomalate(3-) [extracellular] <-> H+ [cytoplasm] + 3-oxalomalate(3-) [cytoplasm]. 3-Oxalomalate transport via proton symport, no gene assigned. added after the Biolog update (PR #149); seed:rxn12545;3-oxalomalate(3-)_C Source
- H+ [extracellular] + Gly-Gln [extracellular] <-> H+ [cytoplasm] + Gly-Gln [cytoplasm]. Gly-Gln transport via proton symport, encoded by COBRAProtein514 [DAL5] or COBRAProtein1141 [PTR2]. added after the Biolog update (PR #149); seed:rxn12555;Gly-Gln_N Source
- H+ [cytoplasm] + Gly-Gln [cytoplasm] <-> H+ [vacuole] + Gly-Gln [vacuole]. Gly-Gln transport via proton symport, no gene assigned. added after the Biolog update (PR #149); seed:rxn12555;Gly-Gln_N Source
- H2O + Gly-Gln -> L-glutamine + L-glycine in the vacuole. Cytosol non-specific dipeptidase (EC 3.4.13.18), no gene assigned. added after the Biolog update (PR #149); rhea:37315;Gly-Gln_N Source
- H+ [extracellular] + N(alpha)-acetyl-L-methionine [extracellular] <-> H+ [cytoplasm] + N(alpha)-acetyl-L-methionine [cytoplasm]. N-Acetylmethionine transport via proton symport, no gene assigned. added after the Biolog update (PR #149); seed:rxn12570;N(alpha)-acetyl-L-methionine_S Source
- H+ [extracellular] + O(4)-phospho-L-tyrosine [extracellular] <-> H+ [cytoplasm] + O(4)-phospho-L-tyrosine [cytoplasm]. Phosphotyrosine transport via proton symport, no gene assigned. added after the Biolog update (PR #149); seed:rxn12580;O(4)-phospho-L-tyrosine_P Source
- H2O + O(4)-phospho-L-tyrosine -> L-tyrosine + phosphate in the cytoplasm. acid phosphatase / phosphotransferase, no gene assigned. added after the Biolog update (PR #149); rhea:30863;O(4)-phospho-L-tyrosine_P Source
- H+ [extracellular] + Ala-His [extracellular] <-> H+ [cytoplasm] + Ala-His [cytoplasm]. Ala-His transport via proton symport, encoded by COBRAProtein514 [DAL5] or COBRAProtein1141 [PTR2]. added after the Biolog update (PR #149); seed:rxn12594;Ala-His_N Source
- H+ [cytoplasm] + Ala-His [cytoplasm] <-> H+ [vacuole] + Ala-His [vacuole]. Ala-His transport via proton symport, no gene assigned. added after the Biolog update (PR #149); seed:rxn12594;Ala-His_N Source
- H2O + Ala-His -> L-histidine + L-alanine in the vacuole. Cytosol non-specific dipeptidase (EC 3.4.13.18), no gene assigned. added after the Biolog update (PR #149); rhea:37283;Ala-His_N Source
- thymidine 3'-monophosphate [extracellular] <-> thymidine 3'-monophosphate [cytoplasm]. thymidine 3-monophosphate transport, no gene assigned. added after the Biolog update (PR #149); thymidine 3'-monophosphate_P Source
- H2O + thymidine 3'-monophosphate -> phosphate + thymidine in the cytoplasm. deoxynucleotide 3'-phosphatase (EC 3.1.3.34), no gene assigned. added after the Biolog update (PR #149); rhea:37247;thymidine 3'-monophosphate_P Source
- thymidine 5'-monophosphate [extracellular] <-> thymidine 5'-monophosphate [cytoplasm]. thymidine 5-monophosphate transport, no gene assigned. added after the Biolog update (PR #149); thymidine 5'-monophosphate_P Source
- H2O + thymidine 5'-monophosphate -> phosphate + thymidine in the cytoplasm. nucleotide-specific phosphatase (thymidine 5'-monophosphate), no gene assigned. added after the Biolog update (PR #149); thymidine 5'-monophosphate_P Source
- H+ [extracellular] + Gly-Glu [extracellular] <-> H+ [cytoplasm] + Gly-Glu [cytoplasm]. Gly-Glu transport via proton symport (extracellular to cytosol), encoded by COBRAProtein514 [DAL5] or COBRAProtein1141 [PTR2]. added after the Biolog update (PR #149); Gly-Glu_N Source
- H+ [cytoplasm] + Gly-Glu [cytoplasm] <-> H+ [vacuole] + Gly-Glu [vacuole]. Gly-Glu transport via proton symport (cytosol to vacuole), no gene assigned. added after the Biolog update (PR #149); Gly-Glu_N Source
- H2O + Gly-Glu -> L-glutamate + L-glycine in the vacuole. cytosol nonspecific dipeptidase (EC 3.4.13.18), no gene assigned. added after the Biolog update (PR #149); rhea:36463;Gly-Glu_N Source
- 2',3'-cyclic GMP [extracellular] <-> 2',3'-cyclic GMP [cytoplasm]. 23cGMP transport via diffusion (extracellular to periplasm), no gene assigned. added after the Biolog update (PR #149); seed:rxn07927;2',3'-cyclic GMP_P Source
- H2O + 2',3'-cyclic GMP -> H+ + guanosine 2'-monophosphate in the cytoplasm. cyclic phosphodiesterase (EC 3.1.4.37), no gene assigned. added after the Biolog update (PR #149); rhea:37211;guanosine 2'-monophosphate_P Source
- H+ [extracellular] + 2-phospho-D-glyceric acid [extracellular] <-> 2-phospho-D-glyceric acid [cytoplasm] + H+ [cytoplasm]. D-Glycerate 2-phosphate transport in/out via proton symport, no gene assigned. added after the Biolog update (PR #149); seed:rxn05474;2-phospho-D-glyceric acid_P Source
- H+ [extracellular] + 3-phosphonato-D-glycerate(3-) [extracellular] <-> 3-phosphonato-D-glycerate(3-) [cytoplasm] + H+ [cytoplasm]. 3-Phospho-D-glycerate transport in/out via proton symport, no gene assigned. added after the Biolog update (PR #149); seed:rxn05479;3-phosphonato-D-glycerate(3-)_P Source
- D-glucose 1-phosphate [extracellular] <-> D-glucose 1-phosphate [cytoplasm]. D-glucose 1-phosphate transport via diffusion, no gene assigned. added after the Biolog update (PR #149); seed:rxn08545;D-glucose 1-phosphate_P Source
- carbamoyl phosphate [extracellular] <-> carbamoyl phosphate [cytoplasm]. carbamoyl phosphate nuclear transport via diffusion, no gene assigned. added after the Biolog update (PR #149); seed:rxn09823;carbamoyl phosphate_P Source
- H+ [extracellular] + Met-Ala [extracellular] <-> H+ [cytoplasm] + Met-Ala [cytoplasm]. Met-Ala transport via proton symport (extracellular to cytosol), encoded by COBRAProtein514 [DAL5] or COBRAProtein1141 [PTR2]. added after the Biolog update (PR #149); Met-Ala_N Source
- H+ [cytoplasm] + Met-Ala [cytoplasm] <-> H+ [vacuole] + Met-Ala [vacuole]. Met-Ala transport via proton symport (cytosol to vacuole), no gene assigned. added after the Biolog update (PR #149); Met-Ala_N Source
- H+ [extracellular] + 3-phospho-serine [extracellular] <-> 3-phospho-serine [cytoplasm] + H+ [cytoplasm]. O-Phospho-L-serine transport in via proton symport, no gene assigned. added after the Biolog update (PR #149); seed:rxn05640;3-phospho-serine_P Source
- D-mannose 6-phosphate [extracellular] <-> D-mannose 6-phosphate [cytoplasm]. Mannose 6-phosphate transport via diffusion (extracellular to periplasm), no gene assigned. added after the Biolog update (PR #149); seed:rxn08880;D-mannose 6-phosphate_P Source
- H+ [extracellular] + O-phosphoethanolamine [extracellular] <-> H+ [cytoplasm] + O-phosphoethanolamine [cytoplasm]. O-Phosphoryl-Ethanolamine transport in via proton symport, encoded by COBRAProtein1142 [DNF2]. added after the Biolog update (PR #149); seed:rxn05716;O-phosphoethanolamine_P Source
- H+ [cytoplasm] + O-phosphoethanolamine [cytoplasm] <-> H+ [endoplasmic reticulum] + O-phosphoethanolamine [endoplasmic reticulum]. O-phosphoethanolamine transport, no gene assigned. added after Gapfilling (PR #185); MNXR135002
- H+ [extracellular] + D-mannose 1-phosphate [extracellular] <-> D-mannose 1-phosphate [cytoplasm] + H+ [cytoplasm]. MAN1P transport in/out via proton symport, no gene assigned. added after the Biolog update (PR #149); seed:rxn05609;D-mannose 1-phosphate_P Source
- 2 H+ [extracellular] + diphosphate [extracellular] <-> diphosphate [cytoplasm] + 2 H+ [cytoplasm]. Pyrophosphate transport in via proton symport, no gene assigned. added after the Biolog update (PR #149); seed:rxn11395;diphosphate_P Source
- choline phosphate [extracellular] <-> choline phosphate [cytoplasm]. Choline phosphate intracellular transport, no gene assigned. added after the Biolog update (PR #149); bigg:CHOLPtg;choline phosphate_P Source
- H+ [extracellular] + AMP [extracellular] <-> AMP [cytoplasm] + H+ [cytoplasm]. AMP transport in/out via proton symport, no gene assigned. added after the Biolog update (PR #149); seed:rxn05497;AMP_P Source
- 2',3'-cyclic AMP [extracellular] <-> 2',3'-cyclic AMP [cytoplasm]. 23cAMP transport via diffusion (extracellular to periplasm), no gene assigned. added after the Biolog update (PR #149); seed:rxn07925;2',3'-cyclic AMP_P Source
- 2',3'-cyclic AMP + H+ + H2O -> adenosine 2'-phosphate in the cytoplasm. ADP-ribose 2,3-cyclic phosphodiesterase (EC 3.1.4.37), encoded by COBRAProtein373 [CPD1]. PMID 10734185.
- H+ [extracellular] + adenosine 2'-phosphate [extracellular] <-> adenosine 2'-phosphate [cytoplasm] + H+ [cytoplasm]. Adenosine- 2'-Monophosphate transport in via proton symport, no gene assigned. added after the Biolog update (PR #149); seed:rxn05721;CMP_P Source
- adenosine 2'-phosphate + H2O -> adenosine + phosphate in the cytoplasm. alkaline phosphatase (EC 3.1.3.-), no gene assigned. added after the Biolog update (PR #149); rhea:37343;adenosine 2'-phosphate_P Source
- H+ [extracellular] + CMP [extracellular] <-> CMP [cytoplasm] + H+ [cytoplasm]. CMP transport in/out via proton symport, no gene assigned. added after the Biolog update (PR #149); seed:rxn05525;CMP_P Source
- D-Glucosamine [extracellular] <-> D-Glucosamine [cytoplasm]. D-glucosamine transport via diffusion (extracellular to periplasm), no gene assigned. added after the Biolog update (PR #149); seed:rxn08593;D-Glucosamine_C Source
- ATP + D-Glucosamine -> ADP + alpha-D-glucosamine 6-phosphate + H+ in the cytoplasm. ATP:D-glucosamine 6-phosphotransferase (EC 2.7.1.1), encoded by COBRAProtein935 [YLR446W]. added after new annotation (PR #142)
- 2-deoxy-D-ribose [extracellular] <-> 2-deoxy-D-ribose [cytoplasm]. 2-deoxy-D-ribose transport, encoded by COBRAProtein204 [HXT7] or COBRAProtein412 [HXT4]. added after the Biolog update (PR #149); 2-deoxy-D-ribose_C Source
- H+ [extracellular] + L-citrulline [extracellular] <-> H+ [cytoplasm] + L-citrulline [cytoplasm]. L-Citrulline transport in via proton symport, encoded by COBRAProtein559 [GAP1]. added after the Biolog update (PR #149); seed:rxn05674;L-citrulline_N Source
- glycerone [extracellular] <-> glycerone [cytoplasm]. Dihydroxyacetone transport via facilitated diffusion, no gene assigned. added after the Biolog update (PR #149); seed:rxn05532;glycerone_C Source
- H+ [extracellular] + Ala-Leu [extracellular] <-> H+ [cytoplasm] + Ala-Leu [cytoplasm]. Ala-Leu transport via proton symport (extracellular to cytosol), encoded by COBRAProtein514 [DAL5] or COBRAProtein1141 [PTR2]. added after the Biolog update (PR #149); Ala-Leu_N Source
- H+ [cytoplasm] + Ala-Leu [cytoplasm] <-> H+ [vacuole] + Ala-Leu [vacuole]. Ala-Leu transport via proton symport (cytosol to vacuole), no gene assigned. added after the Biolog update (PR #149); Ala-Leu_N Source
- H+ [extracellular] + Ala-Gly [extracellular] <-> H+ [cytoplasm] + Ala-Gly [cytoplasm]. L-alanylglycine transport via proton antiport, encoded by COBRAProtein514 [DAL5] or COBRAProtein1141 [PTR2]. added after the Biolog update (PR #149); seed:rxn12625;Ala-Gly_N Source
- H+ [cytoplasm] + Ala-Gly [cytoplasm] <-> H+ [vacuole] + Ala-Gly [vacuole]. L-alanylglycine transport via proton antiport, no gene assigned. added after the Biolog update (PR #149); seed:rxn12625;Ala-Gly_N Source
- N-acetyl-L-glutamate [extracellular] <-> N-acetyl-L-glutamate [cytoplasm]. N-acetyl-L-glutamate transport, no gene assigned. added after the Biolog update (PR #149); N-acetyl-L-glutamate_N Source
- N-acetyl-L-glutamate [cytoplasm] <-> N-acetyl-L-glutamate [mitochondrion]. N-acetyl-L-glutamate transport, no gene assigned. added after the Biolog update (PR #149); N-acetyl-L-glutamate_N Source
- H+ [extracellular] + lipoamide [extracellular] <-> H+ [cytoplasm] + lipoamide [cytoplasm]. Lipoamide transport via proton symport, no gene assigned. added after the Biolog update (PR #149); seed:rxn12577;lipoamide_S Source
- hydrogen sulfide + 2 oxygen -> H+ + sulphate in the cytoplasm. Hydrogen sulfide oxidation, no gene assigned. added after the Biolog update (PR #149); general sulfur metabolism_S Source
- 3-(4-hydroxyphenyl)pyruvate + oxygen -> CO2 + homogentisate in the cytoplasm. 4-Hydroxyphenylpyruvate:oxygen oxidoreductase (hydroxylating,decarboxylating) (EC 1.13.11.27), no gene assigned. added after the Biolog update (PR #149); rhea:16189;L-tyrosine_N Source
- oxygen + homogentisate -> H+ + 4-maleylacetoacetate in the cytoplasm. Homogentisate:oxygen 1,2-oxidoreductase (decyclizing) (EC 1.13.11.5), no gene assigned. added after the Biolog update (PR #149); rhea:15449;L-tyrosine_N Source
- 4-maleylacetoacetate -> 4-fumarylacetoacetate in the cytoplasm. 4-Maleylacetoacetate cis-trans-isomerase (EC 5.2.1.2), no gene assigned. added after the Biolog update (PR #149); rhea:14817;L-tyrosine_N Source
- H2O + 4-fumarylacetoacetate -> fumarate + H+ + acetoacetate in the cytoplasm. 4-fumarylacetoacetate fumarylhydrolase (EC 3.7.1.2), no gene assigned. added after the Biolog update (PR #149); rhea:10244;L-tyrosine_N Source
- ATP + CoA + acetoacetate -> acetoacetyl-CoA + AMP + diphosphate in the cytoplasm. Acetoacetate:CoA ligase (AMP-forming) (EC 6.2.1.16), no gene assigned. added after the Biolog update (PR #149); rhea:16117;acetoacetate_C Source
- acetoacetate [extracellular] <-> acetoacetate [cytoplasm]. Acetoacetate transport via diffusion, encoded by COBRAProtein1140 [AQR1]. added after the Biolog update (PR #149); rhea:29751;acetoacetate_C Source
- 3-methyl-2-oxobutanoate -> 3-hydroxy-3-methyl-2-oxobutanoate in the cytoplasm. Dihydroxy-acid dehydratase, mitochondrial, no gene assigned. metabolites observed in metabolomics data (PR #156)
- NADPH + 2-acetyllactic acid -> H+ + NADP(+) + 3-hydroxy-3-methyl-2-oxobutanoate in the cytoplasm. Ketol-acid reductoisomerase, mitochondrial, no gene assigned. metabolites observed in metabolomics data (PR #156)
- H2O + stachyose -> D-galactose + raffinose in the cytoplasm. a-galactosidase (stachyose) (EC 3.2.1.22), no gene assigned. metabolites observed in metabolomics data (PR #156)
- D-galactose [cytoplasm] <-> D-galactose [vacuole]. Probable metabolite transport protein YBR241C, encoded by COBRAProtein944 [YBR241C] or COBRAProtein945 [VPS73]. added after new annotation (PR #142)
- sucrose + stachyose -> 2 raffinose in the cytoplasm. stachyose synthase (EC 2.4.1.-), no gene assigned. metabolites observed in metabolomics data (PR #156)
- H+ [extracellular] + Ca(2+) [extracellular] <-> H+ [cytoplasm] + Ca(2+) [cytoplasm]. Ca(2+) transport, encoded by COBRAProtein1134 [SMF1]. added for BiomassUpdate (PR #174)
- H2O [vacuole] + Ca(2+) [cytoplasm] + ATP [vacuole] -> H+ [vacuole] + phosphate [vacuole] + Ca(2+) [vacuole] + ADP [vacuole]. Calcium-transporting ATPase 2 (EC 3.6.3.8) (Vacuolar Ca(2+)-ATPase), encoded by COBRAProtein1064 [PMC1]. added after new annotation (PR #142)
- H2O [Golgi] + Ca(2+) [cytoplasm] + ATP [Golgi] -> H+ [Golgi] + phosphate [Golgi] + Ca(2+) [Golgi] + ADP [Golgi]. Calcium-transporting ATPase 2 (EC 3.6.3.8) (Golgi Ca(2+)-ATPase), encoded by COBRAProtein1065 [PMR1]. added after new annotation (PR #142)
- H+ [extracellular] + Cu2(+) [extracellular] <-> H+ [cytoplasm] + Cu2(+) [cytoplasm]. Cu2(+) transport, encoded by COBRAProtein1134 [SMF1]. added for BiomassUpdate (PR #174)
- ATP [cytoplasm] + H2O [cytoplasm] + Cu2(+) [cytoplasm] -> ADP [cytoplasm] + H+ [cytoplasm] + phosphate [cytoplasm] + Cu2(+) [Golgi]. Copper-transporting ATPase (EC 3.6.3.54) (Cu(2+)-ATPase), encoded by COBRAProtein1129 [CCC2]. added after new annotation (PR #142)
- H+ [extracellular] + Mn(2+) [extracellular] <-> H+ [cytoplasm] + Mn(2+) [cytoplasm]. Mn(2+) transport, encoded by COBRAProtein362 [HIP1]. added for BiomassUpdate (PR #174)
- ATP [cytoplasm] + H2O [cytoplasm] + Mn(2+) [cytoplasm] <-> ADP [cytoplasm] + H+ [cytoplasm] + phosphate [cytoplasm] + Mn(2+) [endoplasmic reticulum]. Manganese-transporting ATPase 1 (EC 3.6.3.-), encoded by COBRAProtein1004 [SPF1]. added after new annotation (PR #142)
- H+ [extracellular] + Zn(2+) [extracellular] <-> H+ [cytoplasm] + Zn(2+) [cytoplasm]. Zn(2+) transport, encoded by COBRAProtein1136 [ZRT1] or COBRAProtein1137 [ZRT2]. added for BiomassUpdate (PR #174)
- Zn(2+) [cytoplasm] <-> Zn(2+) [endoplasmic reticulum]. Zinc transporter YKE4, encoded by COBRAProtein1019 [YKE4]. added after new annotation (PR #142)
- H+ [extracellular] + Mg(2+) [extracellular] <-> H+ [cytoplasm] + Mg(2+) [cytoplasm]. Mg(2+) transport, encoded by COBRAProtein362 [HIP1] or COBRAProtein1139 [ALR1]. added for BiomassUpdate (PR #174)
- Mg(2+) [cytoplasm] <-> Mg(2+) [mitochondrion]. Magnesium transporter MRS2, mitochondrial (RNA-splicing protein MRS2), encoded by COBRAProtein1119 [MRS2] or COBRAProtein1120 [MFM1]. added after new annotation (PR #142)
- 3-(4-hydroxyphenyl)pyruvate [cytoplasm] + H+ [cytoplasm] <-> 3-(4-hydroxyphenyl)pyruvate [peroxisome] + H+ [peroxisome]. 3-(4-hydroxyphenyl)pyruvate transport, no gene assigned. added after Gapfilling (PR #185); MNXR94845
- farnesyl diphosphate [cytoplasm] <-> farnesyl diphosphate [lipid particle]. farnesyl diphosphate transport, no gene assigned. added after Gapfilling (PR #185); MNXR99646
- phosphate [cytoplasm] <-> phosphate [Golgi]. phosphate transport, no gene assigned. added after Gapfilling (PR #185); MNXR102871
- UDP [cytoplasm] <-> UDP [Golgi]. UDP transport, no gene assigned. added after Gapfilling (PR #185); MNXR105076
- UDP [cytoplasm] <-> UDP [nucleus]. UDP transport, no gene assigned. added after Gapfilling (PR #185); MNXR105076
- (R)-acetoin [cytoplasm] + H+ [cytoplasm] <-> H+ [nucleus] + (R)-acetoin [nucleus]. (R)-acetoin transport, no gene assigned. added after Gapfilling (PR #185); MNXR95426
- NAD [nucleus] + (R)-acetoin [nucleus] <-> H+ [cytoplasm] + diacetyl [nucleus] + NADH [nucleus]. Probable diacetyl reductase [(R)-acetoin forming] 2 (EC 1.1.1.303), encoded by COBRAProtein977 [BDH2]. added after new annotation (PR #142)
- ATP [cytoplasm] + ADP [vacuole] <-> ADP [cytoplasm] + ATP [vacuole]. ATP transport (EC 2.7.4.6), no gene assigned. added after Gapfilling (PR #185); MNXR96123
- hydrogen sulfide [cytoplasm] <-> hydrogen sulfide [mitochondrion]. hydrogen sulfide transport, no gene assigned. added after Gapfilling (PR #185); MNXR100494
- ATP [cytoplasm] + ADP [endoplasmic reticulum membrane] <-> ADP [cytoplasm] + ATP [endoplasmic reticulum membrane]. ATP transport (EC 2.7.4.6), no gene assigned. added after Gapfilling (PR #185); MNXR96123
- UDP-D-glucose [cytoplasm] <-> UDP-D-glucose [endoplasmic reticulum]. UDP-D-glucose transport, no gene assigned. added after Gapfilling (PR #185); MNXR105071
- H2O [cytoplasm] + spermidine [cytoplasm] + ubiquinone-6 [mitochondrion] -> 4-aminobutanal [cytoplasm] + trimethylenediamine [cytoplasm] + ubiquinol-6 [mitochondrion]. deoxyhypusine synthase, cytosolic/mitochondrial (EC 2.5.1.46), encoded by COBRAProtein408 [DYS1].
- 4-aminobutanal [cytoplasm] <-> 4-aminobutanal [mitochondrion]. 4-aminobutanal transport, no gene assigned.
- 4-aminobutanal + H2O + NAD -> gamma-aminobutyrate + 2 H+ + NADH in the cytoplasm. 4-aminobutanal:NAD+ 1-oxidoreductase; 4-aminobutyraldehyde:NAD+ oxidoreductase (EC 1.2.1.3), encoded by COBRAProtein937 [HFD1]. added after new annotation (PR #142)
- putrescine [cytoplasm] -> putrescine [extracellular]. putrescine excretion, encoded by COBRAProtein546 [TPO5]. PMID 15668236. Closed in the default model.
- H+ [cytoplasm] + putrescine [extracellular] <-> H+ [extracellular] + putrescine [cytoplasm]. putrescine transport, encoded by COBRAProtein574 [TPO1] or COBRAProtein825 [TPO4]. PMID 9920864.
- H+ [vacuole] + putrescine [cytoplasm] <-> H+ [cytoplasm] + putrescine [vacuole]. putrescine transport, encoded by COBRAProtein574 [TPO1] or COBRAProtein825 [TPO4]. PMID 11171066.
- spermidine [cytoplasm] -> spermidine [extracellular]. spermidine excretion, encoded by COBRAProtein546 [TPO5]. PMID 15668236. Closed in the default model.
- H+ [cytoplasm] + spermidine [extracellular] <-> H+ [extracellular] + spermidine [cytoplasm]. spermidine transport, encoded by COBRAProtein65 [AGP2] or COBRAProtein389 [DUR3] or COBRAProtein559 [GAP1] or COBRAProtein574 [TPO1] or COBRAProtein825 [TPO4] or COBRAProtein880 [SAM3]. PMID 17218313, 9920864.
- H+ [vacuole] + spermidine [cytoplasm] <-> H+ [cytoplasm] + spermidine [vacuole]. spermidine transport, encoded by COBRAProtein574 [TPO1] or COBRAProtein825 [TPO4]. PMID 11171066.
- ATP + pyridoxamine -> ADP + H+ + pyridoxamine 5'-phosphate in the cytoplasm. pyridoxamine kinase, no gene assigned.
- H2O + pyridoxamine 5'-phosphate -> phosphate + pyridoxamine in the cytoplasm. pyridoxamine phosphatase, no gene assigned.
- H2O + trans-2,cis-9-octadecadienoyl-CoA -> CoA + H+ + (9Z,12Z)-octadecadienoate in the cytoplasm. palmitoyl-CoA hydrolase (EC 3.1.2.-, 3.1.2.2), no gene assigned. metabolites observed in metabolomics data (PR #156)
- ATP + CoA + (9Z,12Z)-octadecadienoate -> AMP + diphosphate + trans-2,cis-9-octadecadienoyl-CoA in the cytoplasm. long-chain-fatty-acid---CoA ligase (EC 6.2.1.3), no gene assigned. metabolites observed in metabolomics data (PR #156)